Glutamate metabolism in Bacillus atrophaeus 1013 2
Subsystem of AGORA2 Bacillus atrophaeus 1013 2, a genome-scale metabolic model of Bacillus atrophaeus 1013 2, version 2.01. It holds 15 reactions and 25 genes.

- 1-Pyrroline-5-carboxylate + 2 H2O + NAD+ → L-glutamate + H+ + NADH in the cytosol. 1-pyrroline-5-carboxylate dehydrogenase (EC 1.5.1.12), encoded by BATR132_RS04485 or BATR132_RS10770. MetaNetX MNXR69619.
- ATP + L-glutamate + H+ ⇌ ADP + L-Glutamyl 1-phosphate in the cytosol. ATP:L-glutamate 1-phosphotransferase, encoded by BATR132_RS15605 or WP_003326871.1.
- ATP + L-glutamate + Ammonium → ADP + L-glutamine + H+ + phosphate in the cytosol. Glutamine Synthetase (EC 6.3.1.2), encoded by 723889.3.2855_18.peg. Rhea 16172; KEGG R00253; MetaNetX MNXR100024.
- D-Glutamyl-peptide + L-glutamine ⇌ 5-L-Glutamyl-D-glutamyl-peptide + Ammonium in the cytosol. L-Glutamine:D-glutamyl-peptide 5-glutamyltransferase, encoded by BATR132_RS14425 or WP_003327206.1.
- L-glutamine + H2O → L-glutamate + Ammonium in the cytosol. glutaminase (EC 1.4.1.13, 1.4.7.1, 3.5.1.2, 3.5.1.38, 4.3.3.6, 6.3.4.2, 6.3.5.2, 6.3.5.4, 6.3.5.5), encoded by 723889.3.2223.peg or 723889.3.2580.peg. Rhea 15892; KEGG R00256; MetaNetX MNXR100030.
- L-glutamate + H+ → 4-Aminobutanoate + CO2 in the cytosol. Glutamate Decarboxylase (EC 4.1.1.15), encoded by AAHT65_RS14735 or BATR132_RS11925. Rhea 17788; KEGG R00261; MetaNetX MNXR95942.
- 4-Aminobutanoate + 2-Oxoglutarate → L-glutamate + Succinic semialdehyde in the cytosol. 4-aminobutyrate transaminase (EC 2.6.1.19), encoded by BATR132_RS13565 or BATR132_RS10905.
- L-glutamate + H2O + NAD+ → 2-Oxoglutarate + H+ + NADH + Ammonium in the cytosol. glutamate dehydrogenase (NAD) (EC 1.4.1.4), encoded by 723889.3.437_6.peg or 723889.3.941_6.peg. MetaNetX MNXR82979.
- 2-Oxoglutarate + D-alanine ⇌ D-Glutamate + Pyruvate in the cytosol. D-alanine transaminase (EC 2.6.1.21), encoded by BATR132_RS04395 or WP_003327785.1. MetaNetX MNXR629.
- D-Glutamate ⇌ 5-Oxo-D-proline + H2O in the cytosol. D-Glutamate hydro-lyase (cyclizing), encoded by BATR132_RS13535 or WP_003325255.1.
- D-Glutamate ⇌ L-glutamate in the cytosol. glutamate racemase (EC 5.1.1.3), encoded by 723889.3.1935.peg. MetaNetX MNXR31606.
- L-glutamate + H2O + NADP+ ⇌ 2-Oxoglutarate + H+ + NADPH + Ammonium in the cytosol. glutamate dehydrogenase (NADP) (EC 1.4.1.4), encoded by 723889.3.2206_8.peg. MetaNetX MNXR82980.
- 2 L-glutamate + NADP+ ⇌ 2-Oxoglutarate + L-glutamine + H+ + NADPH in the cytosol. L-Glutamate:NADP+ oxidoreductase (transaminating) (EC 1.4.1.13), encoded by BATR132_RS19920 and BATR132_RS19925. MetaNetX MNXR31609.
- 2-Oxoglutarate + L-glutamine + H+ + NADH → 2 L-glutamate + NAD+ in the cytosol. glutamate synthase (NADH2) (EC 1.4.1.13), encoded by 723889.3.4220_1.peg or 723889.3.4221_2.peg. MetaNetX MNXR31608.
- L-Glutamate 5-semialdehyde + H2O + NAD+ → L-glutamate + 2 H+ + NADH in the cytosol. 1-pyrroline-5-carboxylate dehydrogenase (EC 1.5.1.12), encoded by BATR132_RS10770 or BATR132_RS04485. MetaNetX MNXR32297.